Pathway: Degradation of aromatic compounds - Nematostella vectensis (starlet sea anemone)
KEGG pathway nve01220
Organism: Nematostella vectensis (starlet sea anemone) (Eukaryotes > Animals > other Eumetazoa > Cnidarians)
Derived from the reference map by orthology, which does not show that the pathway is active here.
Class: Pathway map

[Reactions]
* 6-Hydroxyhexanoic acid => Adipate semialdehyde. 6-Hydroxyhexanoic acid + NADP+ <=> Adipate semialdehyde + NADPH + H+ (R05231, EC 1.1.1.2). Catalysed by alcohol dehydrogenase (NADP+): 5497180, 5517137.
* 1-Hydroxymethylnaphthalene => 1-Naphthaldehyde. 1-Hydroxymethylnaphthalene + NAD+ <=> 1-Naphthaldehyde + NADH + H+ (R06917, EC 1.1.1.1). Catalysed by S-(hydroxymethyl)glutathione dehydrogenase / alcohol dehydrogenase: 116615633.
* (2-Naphthyl)methanol => 2-Naphthaldehyde. (2-Naphthyl)methanol + NAD+ <=> 2-Naphthaldehyde + NADH + H+ (R06927, EC 1.1.1.1). Catalysed by S-(hydroxymethyl)glutathione dehydrogenase / alcohol dehydrogenase: 116615633.
